KBase model GCF_000006905.1: Pentose and glucuronate interconversions
Organism: Caulobacter vibrioides CB15
9 reactions and 9 genes.
The model file names no subsystems; reactions are grouped by the subsystem or pathway that their identifiers have in BiGG, VMH, KEGG or MetaCyc, so a group may be only a fragment of its pathway.

1. D-xylose:NAD+ 1-oxidoreductase (rxn01041_c0), EC 1.1.1.121, 1.1.1.175
   NAD + Xylose <=> NADH + H+ + D-Xylonolactone  (cytosol)
   Genes: CC_0821

2. D-Xylonolactone lactonohydrolase (rxn01751_c0), EC 3.1.1.68
   H2O + D-Xylonolactone => H+ + D-Xylonate  (cytosol)
   Genes: CC_0820

3. D-Xylonate hydro-lyase (rxn01753_c0), EC 4.2.1.82
   D-Xylonate => H2O + 2-Dehydro-3-deoxy-D-xylonate  (cytosol)
   Genes: CC_0819

4. UTP:alpha-D-glucose-1-phosphate uridylyltransferase (rxn00213_c0), EC 2.7.7.9
   UTP + Glucose-1-phosphate <=> PPi + UDP-glucose  (cytosol)
   Genes: CC_3637

5. D-Galacturonate aldose-ketose-isomerase (rxn01457_c0), EC 5.3.1.12
   D-Galacturonate <=> D-Tagaturonate  (cytosol)
   Genes: CC_1490

6. 2,5-dioxopentanoate:NADP+ 5-oxidoreductase (rxn00196_c0), EC 1.2.1.26, 1.2.1.3
   H2O + NADP + 2,5-Dioxopentanoate => NADPH + 2-Oxoglutarate + 2 H+  (cytosol)
   Genes: CC_2791 and CC_0822

7. D-altronate hydro-lyase (2-dehydro-3-deoxy-D-gluconate-forming) (rxn01122_c0), EC 4.2.1.7
   D-Altronate => H2O + 2-keto-3-deoxygluconate  (cytosol)
   Genes: CC_1488

8. D-Mannonate:NAD+ 5-oxidoreductase (rxn01775_c0), EC 1.1.1.57
   NAD + D-Mannonate <=> NADH + H+ + D-Fructuronate  (cytosol)
   Genes: CC_1487

9. D-glucuronate aldose-ketose-isomerase (rxn01080_c0), EC 5.3.1.12
   Glucuronate <=> D-Fructuronate  (cytosol)
   Genes: CC_1490

Genes: CC_0821, CC_3637, CC_1490, CC_0819, CC_2791, CC_0822, CC_1488, CC_0820, CC_1487